De Novo Triacylglycerol Biosynthesis TG(20:0/20:4(5Z,8Z,11Z,14Z)/16:1(9Z)) (PW170840)

Organism: Rattus norvegicus
Category: Metabolic
Propagated by homology from PW020128

Summary:
A triglyceride (TG, triacylglycerol, TAG, or triacylglyceride) is an ester derived from glycerol and three fatty acids. Triglycerides are the main constituents of body fat in humans and other animals, as well as vegetable fat. They are also present in the blood to enable the bidirectional transference of adipose fat and blood glucose from the liver, and are a major component of human skin oils. (Wikipedia) De novo biosynthesis of triglycerides is also known as the phosphatidic acid pathway, and it is mainly associated with the liver and adipose tissue. All membrane-localized enzymes are coloured dark green in the image. First, dihydroxyacetone phosphate (or glycerone phosphate) from glycolysis is used by the cytosolic enzyme glycerol-3-phosphate dehydrogenase [NAD(+)] to synthesize sn-glycerol 3-phosphate. Second, the mitochondrial outer membrane enzyme glycerol-3-phosphate acyltransferase esterifies an acyl-group to the sn-1 position of sn-glycerol 3-phosphate to form 1-acyl-sn-glycerol 3-phosphate (lysophosphatidic acid or LPA). The next three steps are localized to the endoplasmic reticulum membrane. The enzyme 1-acyl-sn-glycerol-3-phosphate acyltransferase converts LPA into phosphatidic acid (1,2-diacyl-sn-glycerol 3-phosphate) by esterifying an acyl-group to the sn-2 position of the glycerol backbone. Next, magnesium-dependent phosphatidate phosphatase catalyzes the conversion of phosphatidic acid into diacylglycerol. Last, the enzyme diacylglycerol O-acyltransferase synthesizes triacylglycerol from diacylglycerol and a fatty acyl-CoA.